AGORA 1.03 Bacteroides dorei DSM 17855: Propanoate metabolism
Organism: Bacteroides dorei DSM 17855
5 reactions and 7 genes.

- Succinyl-CoA <=> (R)-methylmalonyl-CoA(5-) in the cytosol. Methylmalonyl-CoA mutase, encoded by 483217.6.peg.125 and 483217.6.peg.126.
- (R)-methylmalonyl-CoA(5-) <=> (S)-methylmalonyl-CoA(5-) in the cytosol. methylmalonyl-CoA epimerase (EC 5.1.99.1), encoded by 483217.6.peg.3716.
- 2-Oxobutanoate + CoA => Formate + Propanoyl-CoA in the cytosol. 2-Oxobutanoate formate lyase (EC 2.3.1, 2.3.1.54), encoded by 483217.6.peg.1701 or 483217.6.peg.2983.
- phosphate + Propanoyl-CoA => CoA + Propanoyl phosphate in the cytosol. Phosphate acetyltransferase (EC 2.3.1.222, 2.3.1.8), encoded by 483217.6.peg.1103.
- ADP + Propanoyl phosphate <=> ATP + propionate in the cytosol. Propionate kinase (EC 2.7.2.15), encoded by 483217.6.peg.1102.

Genes: 483217.6.peg.3716, 483217.6.peg.125, 483217.6.peg.126, 483217.6.peg.1701, 483217.6.peg.2983, 483217.6.peg.1102, 483217.6.peg.1103